One subsystem of ModelinRefCondition_3pg (SystemsBioinformatics/cbmpy), a genome-scale metabolic model of an organism or community that the file does not name: 5 reactions.
The model file names no subsystems; reactions are grouped by the subsystem or pathway that their identifiers have in BiGG, VMH, KEGG or MetaCyc, so a group may be only a fragment of its pathway.

1. ferredoxin-nitrate reductase, EC 1.7.7.2
   2 H+ + 2 Reduced ferredoxin + Nitrate => H2O + 2 Oxidized ferredoxin + Nitric acid  (cytosol)

2. Ferredoxin-Nitrite Reductase, EC 1.7.7.1
   8 H+ + 6 Reduced ferredoxin + Nitric acid => 2 H2O + Ammonium + 6 Oxidized ferredoxin  (cytosol)

3. Cyanate aminohydrolase, EC 4.2.1.104
   3 H+ + Bicarbonate + Cyanate => 2 CO2 + Ammonium  (cytosol)

4. L-glutamate_ferredoxin oxidoreductase, EC 1.4.7.1
   2 H+ + 2-Oxoglutarate + L-Glutamine + 2 Reduced ferredoxin => 2 L-Glutamate + 2 Oxidized ferredoxin  (cytosol)

5. glycine cleavage system, cytosol, EC 1.4.4.2, 1.8.1.4, 2.1.2.10
   NADH + CO2 + Ammonium + 5,10-Methylenetetrahydrofolate => NAD+ + 5,6,7,8-Tetrahydrofolate + Glycine  (cytosol)

Subsystem: Nitrogen metabolism